Cardiolipin Biosynthesis CL(a-13:0/a-17:0/a-13:0/i-16:0)[rac] (SMP0366162)

Organism: Homo sapiens
Category: Metabolite Pathway / Metabolic

Reactions among these elements
1. Dihydroxyacetone phosphate + NADH => Glycerol 3-phosphate + NAD; catalyst: Glycerol-3-phosphate dehydrogenase [NAD(+)], cytoplasmic (GPD1)
2. Anteisotridecanoyl-CoA + Glycerol 3-phosphate => Coenzyme A + LysoPA(a-13:0/0:0); catalyst: Glycerol-3-phosphate acyltransferase (GPAM)
3. LysoPA(a-13:0/0:0) + Anteisoheptadecanoyl-CoA => PA(a-13:0/a-17:0) + Coenzyme A; catalyst: 1-Acyl-sn-glycerol-3-phosphate acyltransferase epsilon (AGPAT5)
4. Cytidine triphosphate + PA(a-13:0/a-17:0) => Pyrophosphate + CDP-DG(a-13:0/a-17:0); catalyst: Phosphatidate cytidylyltransferase 2 (CDS2)
5. CDP-DG(a-13:0/a-17:0) + Glycerol 3-phosphate => PGP(a-13:0/a-17:0) + Cytidine monophosphate; catalyst: CDP-diacylglycerol--glycerol-3-phosphate 3-phosphatidyltransferase, mitochondrial (PGS1)

Proteins
Glycerol-3-phosphate dehydrogenase [NAD(+)], cytoplasmic (GPD1, P21695); 1-Acyl-sn-glycerol-3-phosphate acyltransferase epsilon (AGPAT5, Q9NUQ2); Phosphatidate cytidylyltransferase 2 (CDS2, O95674); CDP-diacylglycerol--glycerol-3-phosphate 3-phosphatidyltransferase, mitochondrial (PGS1, Q32NB8); Phosphatidylglycerophosphatase and protein-tyrosine phosphatase 1 (PTPMT1, Q8WUK0); Cardiolipin synthase (CRLS1, Q9UJA2); Glycerol-3-phosphate acyltransferase

Genes in the diagram
GPAM

Metabolites
Anteisoheptadecanoyl-CoA; Anteisotridecanoyl-CoA; CDP-DG(a-13:0/a-17:0); CDP-DG(a-13:0/i-16:0); Coenzyme A; Cytidine monophosphate; Cytidine triphosphate; Dihydroxyacetone phosphate; Glycerol 3-phosphate; Hydrogen Ion; LysoPA(a-13:0/0:0); NAD; NADH; PA(a-13:0/a-17:0); PG(16:0/16:0); PGP(a-13:0/a-17:0); Phosphate; Pyrophosphate; Water

Summary
Cardiolipin (CL) is an important component of the inner mitochondrial membrane where it constitutes about 20% of the total lipid composition. It is essential for the optimal function of numerous enzymes that are involved in mitochondrial energy metabolism (Wikipedia). Cardiolipin biosynthesis occurs mainly in the mitochondria, but there also exists an alternative synthesis route for CDP-diacylglycerol that takes place in the endoplasmic reticulum. This second route may supplement this pathway. All membrane-localized enzymes are coloured dark green in the image. First, dihydroxyacetone phosphate (or glycerone phosphate) from glycolysis is used by the cytosolic enzyme glycerol-3-phosphate dehydrogenase [NAD(+)] to synthesize sn-glycerol 3-phosphate. Second, the mitochondrial outer membrane enzyme glycerol-3-phosphate acyltransferase esterifies an acyl-group to the sn-1 position of sn-glycerol 3-phosphate to form 1-acyl-sn-glycerol 3-phosphate (lysophosphatidic acid or LPA). Third, the enzyme 1-acyl-sn-glycerol-3-phosphate acyltransferase converts LPA into phosphatidic acid (PA or 1,2-diacyl-sn-glycerol 3-phosphate) by esterifying an acyl-group to the sn-2 position of the glycerol backbone. PA is then transferred to the inner mitochondrial membrane to continue cardiolipin synthesis. Fourth, magnesium-dependent phosphatidate cytidylyltransferase catalyzes the conversion of PA into CDP-diacylglycerol. Fifth, CDP-diacylglycerol--glycerol-3-phosphate 3-phosphatidyltransferase synthesizes phosphatidylglycerophosphate (PGP). Sixth, phosphatidylglycerophosphatase and protein-tyrosine phosphatase dephosphorylates PGP to form phosphatidylglycerol (PG). Last, cardiolipin synthase catalyzes the synthesis of cardiolipin by transferring a phosphatidyl group from a second CDP-diacylglycerol to PG. It requires a divalent metal cation cofactor.

References
PMID 16678169, PMID 21173190, PMID 22409430, PMID 16460752, PMID 24549054, PMID 7772607, PMID 14702039, PMID 17974005